Path2Models BMID000000140923: Lipopolysaccharide biosynthesis
Organism: Mycobacterium tuberculosis (strain ATCC 25177 / H37Ra)
7 reactions and 7 genes.
The model assigns no subsystems; reactions are grouped by the KEGG pathway of their KEGG reaction, so a group may be only a fragment of its pathway. Arrows are two-way because the pipeline did not curate directions.

- sedoheptulose 7-phosphate(2-) <-> D-glycero-beta-D-manno-heptose 7-phosphate in the intracellular. D-glycero-beta-D-manno-heptose-7-phosphate aldose-ketose-isomerase (EC 5.3.1.28), encoded by MRA_0119.
- D-glycero-beta-D-manno-heptose 1,7-bisphosphate + H2O <-> D-glycero-beta-D-manno-heptose 1-phosphate + phosphate in the intracellular. D-glycero-beta-D-manno-heptose 1,7-bisphosphate 7-phosphohydrolase (EC 3.1.3.82), encoded by MRA_0120.
- (KDO)2-(lauroyl)-lipid IVA + holo-[acyl-carrier protein] <-> a dodecanoyl-[acp] + (KDO)2-lipid IVA in the intracellular. R05146 (EC 2.3.1.-), encoded by MRA_2639 or MetaCyc_GJ8N_2728_MONOMER.
- H(+) + D-glycero-alpha-D-manno-heptose 1,7-bisphosphate + ADP <-> ATP + D-glycero-alpha-D-manno-heptose 7-phosphate in the intracellular. ATP:D-glycero-alpha-D-manno-heptose 7-phosphate 1-phosphotransferase (EC 2.7.1.168), encoded by MRA_0121 or MetaCyc_GJ8N_124_MONOMER.
- sedoheptulose 7-phosphate(2-) <-> D-glycero-alpha-D-manno-heptose 7-phosphate in the intracellular. D-glycero-alpha-D-manno-heptose 7-phosphate aldose-ketose-isomerase (EC 5.3.1.28), encoded by MRA_0119.
- H2O + D-glycero-alpha-D-manno-heptose 1,7-bisphosphate <-> D-glycero-alpha-D-manno-heptose 1-phosphate + phosphate in the intracellular. D-glycero-alpha-D-manno-heptose 1,7-bisphosphate 7-phosphohydrolase (EC 3.1.3.83), encoded by MRA_0120 or MetaCyc_GJ8N_123_MONOMER.
- H(+) + D-glycero-alpha-D-manno-heptose 1-phosphate + GTP <-> diphosphate(3-) + GDP-D-glycero-alpha-D-manno-heptose in the intracellular. GTP:D-glycero-alpha-D-manno-heptose 1-phosphate guanylyltransferase (EC 2.7.7.71), no gene assigned.